glutaminyl-tRNAgln biosynthesis via transamidation in an organism or community that the file does not name
Subsystem of akk_GCF_026072915.1 (Zhangjyfree/fast-mic-manuscript), a genome-scale metabolic model of an organism or community that the file does not name. It holds 5 reactions and 2 genes.

1. L-Glutamine amidohydrolase, EC 3.5.1.38, 3.5.1.2
   H2O + L-Glutamine → NH3 + L-Glutamate  (cytosol)
   Genes: NZ_AP025943_1_1952

2. L-Glutamate:tRNA(Glu) ligase (AMP-forming), EC 6.1.1.17
   ATP + L-Glutamate + tRNA-Glu → PPi + H+ + AMP + L-Glutamyl-tRNA-Glu  (cytosol)
   Genes: NZ_AP025943_1_2266

3. L-Asparagine amidohydrolase, EC 3.5.1.38, 3.5.1.2
   H2O + L-Asparagine → NH3 + L-Aspartate  (cytosol)
   Genes: NZ_AP025943_1_1952

4. L-Aspartate ammonia-lyase, EC 3.5.1.38, 3.5.1.2
   L-Aspartate → NH3 + Fumarate  (cytosol)
   Genes: NZ_AP025943_1_1952

5. D-Glutamine amidohydrolase, EC 3.5.1.38, 3.5.1.2
   H2O + D-Glutamine → NH3 + D-Glutamate  (cytosol)
   Genes: NZ_AP025943_1_1952

Genes: NZ_AP025943_1_1952, NZ_AP025943_1_2266